Citric acid cycle in an organism or community that the file does not name
Subsystem of Shewanella_sp_NWS_MAG_00001_testmultiplegenomes (TheMEMOLab/SalmonMicrobialGenomeAtlas_SMGA), a genome-scale metabolic model of an organism or community that the file does not name. It holds 17 reactions and 17 genes.

reaction | equation | compartment | EC | gene rule | PMID
ACONTa: aconitase (half-reaction A, Citrate hydro-lyase) | Citrate <=> cis-Aconitate + H2O | cytosol | 4.2.1.3 | Shewanella_sp._NWS_MAG_00001__testmultiplegenomes.RAST.CDS.3412 | -
ACONTb: aconitase (half-reaction B, Isocitrate hydro-lyase) | cis-Aconitate + H2O <=> Isocitrate | cytosol | 4.2.1.3 | Shewanella_sp._NWS_MAG_00001__testmultiplegenomes.RAST.CDS.3412 | -
CITL: Citrate Lyase | Citrate => Acetate + Oxaloacetate | cytosol | 4.1.3.6 | Shewanella_sp._NWS_MAG_00001__testmultiplegenomes.RAST.CDS.1827 or Shewanella_sp._NWS_MAG_00001__testmultiplegenomes.RAST.CDS.1826 or Shewanella_sp._NWS_MAG_00001__testmultiplegenomes.RAST.CDS.1828 | -
MDH: Malate Dehydrogenase | L-malate + NAD+ <=> H+ + NADH + Oxaloacetate | cytosol | 1.1.1.299, 1.1.1.37 | Shewanella_sp._NWS_MAG_00001__testmultiplegenomes.RAST.CDS.1471 | -
OAASr: Oxaloacetate synthase, reversible | Citrate + CoA + H+ <=> Acetyl-CoA + H2O + Oxaloacetate | cytosol | - | Shewanella_sp._NWS_MAG_00001__testmultiplegenomes.RAST.CDS.1225 | -
SUCD4: succinate dehyrdogenase | FADH2 + Ubiquinone-8 <=> FAD + Ubiquinol-8 | cytosol | - | Shewanella_sp._NWS_MAG_00001__testmultiplegenomes.RAST.CDS.1226 or Shewanella_sp._NWS_MAG_00001__testmultiplegenomes.RAST.CDS.1227 | -
3CARLPDH: 3-Carboxy-1-hydroxypropyl-ThPP:lipoamide | 3-Carboxy-1-hydroxypropyl-ThPP + lipoamide <=> S-Succinyldihydrolipoamide + Thiamine diphosphate | cytosol | - | Shewanella_sp._NWS_MAG_00001__testmultiplegenomes.RAST.CDS.1505 | -
r0556c: succinyl-CoA:enzyme N6-(dihydrolipoyl)lysine S-succinyltransferase | dihydrolipoamide + Succinyl-CoA <=> S-Succinyldihydrolipoamide + CoA | cytosol | - | Shewanella_sp._NWS_MAG_00001__testmultiplegenomes.RAST.CDS.1504 | -
r0163c: 2-oxoglutarate dehydrogenase | 2-Oxoglutarate + H+ + Thiamine diphosphate => 3-Carboxy-1-hydroxypropyl-ThPP + CO2 | cytosol | - | Shewanella_sp._NWS_MAG_00001__testmultiplegenomes.RAST.CDS.1505 | -
FRD2: fumarate reductase | Fumarate + Menaquinol 8 => Menaquinone 8 + Succinate | cytosol | - | Shewanella_sp._NWS_MAG_00001__testmultiplegenomes.RAST.CDS.1227 and Shewanella_sp._NWS_MAG_00001__testmultiplegenomes.RAST.CDS.1226 | -
SUCD1: succinate dehydrogenase | FAD + Succinate <=> FADH2 + Fumarate | cytosol | 1.3.5.1 | Shewanella_sp._NWS_MAG_00001__testmultiplegenomes.RAST.CDS.1227 or Shewanella_sp._NWS_MAG_00001__testmultiplegenomes.RAST.CDS.1226 | -
FRD3: fumarate reductase | 2-Demethylmenaquinol 8 + Fumarate => 2-Demethylmenaquinone 8 + Succinate | cytosol | 1.3.99.1 | Shewanella_sp._NWS_MAG_00001__testmultiplegenomes.RAST.CDS.1226 and Shewanella_sp._NWS_MAG_00001__testmultiplegenomes.RAST.CDS.1227 | -
SUCDi: succinate dehydrogenase (irreversible) | Ubiquinone-8 + Succinate => Fumarate + Ubiquinol-8 | cytosol | - | (Shewanella_sp._NWS_MAG_00001__testmultiplegenomes.RAST.CDS.1227 and Shewanella_sp._NWS_MAG_00001__testmultiplegenomes.RAST.CDS.1226) or Shewanella_sp._NWS_MAG_00001__testmultiplegenomes.RAST.CDS.1506 or (Shewanella_sp._NWS_MAG_00001__testmultiplegenomes.RAST.CDS.1228 or Shewanella_sp._NWS_MAG_00001__testmultiplegenomes.RAST.CDS.1507) | -
FRD7: fumarate reductase | Fumarate + Ubiquinol-8 => Ubiquinone-8 + Succinate | cytosol | - | - | -
SUCOAS: succinyl-CoA synthetase (ADP-forming) | ATP + CoA + Succinate <=> ADP + phosphate + Succinyl-CoA | cytosol | 6.2.1.5 | Shewanella_sp._NWS_MAG_00001__testmultiplegenomes.RAST.CDS.1503 and Shewanella_sp._NWS_MAG_00001__testmultiplegenomes.RAST.CDS.1502 | -
FUM: Fumarase | Fumarate + H2O <=> L-malate | cytosol | 4.2.1.2 | Shewanella_sp._NWS_MAG_00001__testmultiplegenomes.RAST.CDS.2701 | -
ME1: malic enzyme (NAD) | L-malate + NAD+ => CO2 + NADH + Pyruvate | cytosol | 1.1.1.38, 1.1.1.39 | Shewanella_sp._NWS_MAG_00001__testmultiplegenomes.RAST.CDS.1989 | -